LPL_RA10 (Devlin-Moyer/macaw): 5-aminoimidazole ribonucleotide biosynthesis II
Organism: Lactiplantibacillus plantarum WCFS1
3 reactions and 4 genes.

- 5-phospho-beta-D-ribosylamine + ATP + glycine => N1-(5-phospho-beta-D-ribosyl)glycinamide + ADP + H+ + phosphate in the system. phosphoribosylaminemdashglycine ligase;phosphoribosylglycinamidine synthetase;phosphoribosylglycinamide ligase (EC 6.3.4.13), encoded by lp_2719 or lp_2721.
- 2-(formamido)-N1-(5-phospho-beta-D-ribosyl)acetamidine + ATP => 5-amino-1-(5-phospho-beta-D-ribosyl)imidazole + ADP + H+ + phosphate in the system. phosphoribosylformylglycinamide cyclo-ligase;phosphoribosylaminoimidazole synthetase;phosphoribosylformylglycinamidine cyclo-ligase (EC 6.3.3.1), encoded by lp_2721 or lp_2722.
- 5-phospho-beta-D-ribosylamine + L-glutamate + diphosphate <=> L-glutamine + 5-phospho-alpha-D-ribose 1-diphosphate + H2O in the system. phosphoribosylpyrophosphate amidotransferase;amidophosphoribosyltransferase (EC 2.4.2.14), encoded by lp_2723.